De Novo Triacylglycerol Biosynthesis TG(i-21:0/a-21:0/i-16:0) (SMP0148427)

Organism: Mus musculus
Category: Metabolite Pathway / Metabolic

Summary
A triglyceride (TG, triacylglycerol, TAG, or triacylglyceride) is an ester derived from glycerol and three fatty acids. Triglycerides are the main constituents of body fat in humans and other animals, as well as vegetable fat. They are also present in the blood to enable the bidirectional transference of adipose fat and blood glucose from the liver, and are a major component of human skin oils. (Wikipedia) De novo biosynthesis of triglycerides is also known as the phosphatidic acid pathway, and it is mainly associated with the liver and adipose tissue. All membrane-localized enzymes are coloured dark green in the image. First, dihydroxyacetone phosphate (or glycerone phosphate) from glycolysis is used by the cytosolic enzyme glycerol-3-phosphate dehydrogenase [NAD(+)] to synthesize sn-glycerol 3-phosphate. Second, the mitochondrial outer membrane enzyme glycerol-3-phosphate acyltransferase esterifies an acyl-group to the sn-1 position of sn-glycerol 3-phosphate to form 1-acyl-sn-glycerol 3-phosphate (lysophosphatidic acid or LPA). The next three steps are localized to the endoplasmic reticulum membrane. The enzyme 1-acyl-sn-glycerol-3-phosphate acyltransferase converts LPA into phosphatidic acid (1,2-diacyl-sn-glycerol 3-phosphate) by esterifying an acyl-group to the sn-2 position of the glycerol backbone. Next, magnesium-dependent phosphatidate phosphatase catalyzes the conversion of phosphatidic acid into diacylglycerol. Last, the enzyme diacylglycerol O-acyltransferase synthesizes triacylglycerol from diacylglycerol and a fatty acyl-CoA.

Reactions among these elements
1. Dihydroxyacetone phosphate + NADH => Glycerol 3-phosphate + NAD; catalyst: Glycerol-3-phosphate dehydrogenase [NAD(+)], cytoplasmic (Gpd1)
2. Isoheneicosanoyl-CoA + Glycerol 3-phosphate => Coenzyme A + LysoPA(i-21:0/0:0); catalyst: Glycerol-3-phosphate acyltransferase (Gpam)
3. LysoPA(i-21:0/0:0) + Anteisoheneicosanoyl-CoA => Coenzyme A + PA(i-21:0/a-21:0); catalyst: 1-Acyl-sn-glycerol-3-phosphate acyltransferase
4. PA(i-21:0/a-21:0) + Water => DG(i-21:0/a-21:0/0:0) + Phosphate; catalyst: Phosphatidate phosphatase
5. DG(i-21:0/a-21:0/0:0) + Isohexadecanoyl-CoA => TG(i-21:0/a-21:0/i-16:0) + Coenzyme A; catalyst: Diacylglycerol O-acyltransferase

Proteins
Glycerol-3-phosphate dehydrogenase [NAD(+)], cytoplasmic (Gpd1, P13707)

Metabolites
Anteisoheneicosanoyl-CoA; Coenzyme A; DG(i-21:0/a-21:0/0:0); Dihydroxyacetone phosphate; Glycerol 3-phosphate; Hydrogen Ion; Isoheneicosanoyl-CoA; Isohexadecanoyl-CoA; LysoPA(i-21:0/0:0); NAD; NADH; PA(i-21:0/a-21:0); Phosphate; TG(i-21:0/a-21:0/i-16:0); Water

References
PMID 3027100, PMID 3755721, PMID 3015943, PMID 1721057, PMID 16682971, PMID 16141072, PMID 9299423, PMID 14656967, PMID 15367102, PMID 11792863, PMID 11138012, PMID 9789033